Sulfur cycle - Pectobacterium parvum
KEGG pathway ppav01320
Organism: Pectobacterium parvum (Prokaryotes > Bacteria > Enterobacteria > Pectobacterium)
Projected from a reference pathway through KEGG orthologs, so not all of it need apply to this organism.
Class: Pathway map

## Assimilatory sulfate reduction, sulfate => H2S (module M00176, complete in this genome)
Step 1: Sulfate => Adenylyl sulfate. ATP + Sulfate <=> Diphosphate + Adenylyl sulfate (R00529, EC 2.7.7.4). Catalysed by sulfate adenylyltransferase subunit 1: cysN (LOZ86_05585); sulfate adenylyltransferase subunit 2: cysD (LOZ86_05580).
Step 2: Adenylyl sulfate => 3'-Phosphoadenylyl sulfate. ATP + Adenylyl sulfate <=> ADP + 3'-Phosphoadenylyl sulfate (R00509, EC 2.7.1.25). Catalysed by adenylylsulfate kinase: cysC (LOZ86_05590).
Step 3: 3'-Phosphoadenylyl sulfate => Sulfite. Thioredoxin + 3'-Phosphoadenylyl sulfate <=> Thioredoxin disulfide + Sulfite + Adenosine 3',5'-bisphosphate (R02021, EC 1.8.4.8). Catalysed by phosphoadenosine phosphosulfate reductase: LOZ86_05565.
Step 4: Sulfite => Hydrogen sulfide. Hydrogen sulfide + 3 NADP+ + 3 H2O <=> Sulfite + 3 NADPH + 3 H+ (R00858, EC 1.8.1.2). Catalysed by sulfite reductase (NADPH) flavoprotein alpha-component: cysJ (LOZ86_05555); sulfite reductase (NADPH) hemoprotein beta-component: cysI (LOZ86_05560).

## Further reactions
* Hydrogen sulfide => L-Cysteine. O-Acetyl-L-serine + Hydrogen sulfide <=> L-Cysteine + Acetate (R00897, EC 2.5.1.47). Catalysed by cysteine synthase: cysK (LOZ86_05285), LOZ86_15560, LOZ86_20120.

## Modules complete in this genome
* Cysteine biosynthesis, serine => cysteine (M00021)
* Assimilatory sulfate reduction, sulfate => H2S (M00176)
